EMBL GEMs Marvinbryantia formatexigens DSM 14469: Cysteine Metabolism
Organism: Marvinbryantia formatexigens DSM 14469
11 reactions and 6 genes.
The model file names no subsystems; reactions are grouped by the subsystem or pathway that their identifiers have in BiGG, VMH, KEGG or MetaCyc, so a group may be only a fragment of its pathway.

- Cys-Gly + H2O → L-Cysteine + Glycine in the cytosol. Alanyl aminopeptidase (cys-gly) (EC 3.4.13.18), encoded by WP_006862541.1.
- O-Acetyl-L-serine + Reduced thioredoxin + Thiosulfate ⇌ Acetate + L-Cysteine + H+ + Sulfite + Oxidized thioredoxin in the cytosol. Cysteine synthase  Thiosulfate (EC 2.5.1.47, 2.5.1.49, 4.2.99.8), encoded by WP_006861888.1.
- L-Cysteine → L-Alanine + Sulfur in the cytosol. Cysteine desulfurase, encoded by WP_006862541.1.
- ATP + GTP + H2O + Sulfate → Adenosine 5'-phosphosulfate + GDP + Phosphate + Diphosphate in the cytosol. Sulfate adenyltransferase (EC 2.7.7.4), encoded by WP_006863836.1.
- Adenosine 5'-phosphosulfate + ATP → ADP + H+ + 3'-Phosphoadenylyl sulfate in the cytosol. Adenylyl-sulfate kinase (EC 2.7.1.25), encoded by WP_006861391.1.
- 3'-Phosphoadenylyl sulfate + Reduced thioredoxin → 2 H+ + Adenosine 3',5'-bisphosphate + Sulfite + Oxidized thioredoxin in the cytosol. Phosphoadenylyl-sulfate reductase (thioredoxin) (EC 1.8.4.8), encoded by WP_006860541.1.
- H2O + Adenosine 3',5'-bisphosphate → AMP + Phosphate in the cytosol. 3',5'-bisphosphate nucleotidase (EC 3.1.3.7), no gene assigned.
- Acetyl-CoA + L-Serine ⇌ O-Acetyl-L-serine + CoA in the cytosol. Serine O-acetyltransferase (EC 2.3.1.30), encoded by WP_006863633.1.
- O-Acetyl-L-serine + Hydrogen sulfide → Acetate + L-Cysteine + H+ in the cytosol. Cysteine synthase (EC 2.5.1.65), encoded by WP_006861888.1.
- O-Acetyl-L-serine + Hydrogen sulfide → Acetate + L-Cysteine in the cytosol. Cysteine synthase (EC 2.5.1.47, 2.5.1.65), encoded by WP_006861888.1.
- O-Acetyl-L-serine + Thiosulfate → Acetate + S-Sulfo-L-cysteine in the cytosol. O-acetyl-L-serine sulfhydrylase (EC 2.5.1.47), encoded by WP_006861888.1.